Plant polysaccharide degradation in Streptococcus sanguinis SK72
Subsystem of AGORA2 Streptococcus sanguinis SK72, a genome-scale metabolic model of Streptococcus sanguinis SK72, version 2.01. It holds 5 reactions and 6 genes.

- Apigenin 7-O-beta-D-glucoside + UDP-apiose ⇌ Apigenin 7-O-[beta-D-apiosyl-(1->2)-beta-D-glucoside] + proton + UDP in the cytosol. UDP-apiose:apigenin 7-O-beta-D-glucoside 2-O-beta-D-apiofuranosyltransferase, encoded by HMPREF9381_RS00225.
- Water + Stachyose ⇌ D-Galactose + Raffinose in the cytosol. a-galactosidase (stachyose) (EC 3.2.1.22), encoded by HMPREF9381_RS07345 or HMPREF9381_RS09985 or WP_002903818.1 or WP_002904349.1. MetaNetX MNXR35877.
- Water + Raffinose → D-Galactose + Sucrose in the cytosol. Raffinose galactohydrolase (EC 3.2.1.22), encoded by WP_002903818.1 or HMPREF9381_RS09985 or WP_002904349.1 or HMPREF9381_RS07345. MetaNetX MNXR32322.
- Water + Raffinose → D-Fructose + Melibiose in the cytosol. raffinose hydrolyzing enzyme (EC 3.2.1.26), encoded by HMPREF9381_RS02360. MetaNetX MNXR84097.
- Water + Melibiose → D-Galactose + D-glucose in the cytosol. a-galactosidase (melibiose) (EC 3.2.1.22), encoded by HMPREF9381_RS09985 or WP_002903818.1 or WP_002904349.1 or HMPREF9381_RS07345. MetaNetX MNXR93706.